Pantothenate and CoA biosynthesis in Mycobacterium avium (strain 104)
Subsystem of Path2Models BMID000000140977, a genome-scale metabolic model of Mycobacterium avium (strain 104). It holds 20 reactions and 39 genes.
The model assigns no subsystems; reactions are grouped by the KEGG pathway of their KEGG reaction, so a group may be only a fragment of its pathway. Arrows are two-way because the pipeline did not curate directions.

1. pyruvate:pyruvate acetaldehydetransferase (decarboxylating), EC 2.2.1.6, 4.1.3.18
   H(+) + 2 pyruvate ⇌ CO(2) + 2-acetyllactate  (intracellular)
   Genes: MAV_2895 or MAV_3851 or MAV_4424 or MAV_4935 or MetaCyc_GH3Y_2365_MONOMER or MetaCyc_GH3Y_4424_MONOMER or MetaCyc_GH3Y_4935_MONOMER or MetaCyc_GH3Y_3788_MONOMER or MetaCyc_GH3Y_3851_MONOMER

2. 2,3-Dihydroxy-3-methylbutanoate:NADP+ oxidoreductase (isomerizing), EC 1.1.1.86
   H(+) + 2-acetyllactate + NADPH ⇌ NADP(+) + 2,3-dihydroxy-3-methylbutanoate  (intracellular)
   Genes: MAV_3850 or MetaCyc_GH3Y_3850_MONOMER

3. 2,3-Dihydroxy-3-methylbutanoate hydro-lyase, EC 4.2.1.9
   2,3-dihydroxy-3-methylbutanoate ⇌ H2O + 3-methyl-2-oxobutanoate  (intracellular)
   Genes: MAV_4989 or MetaCyc_GH3Y_4989_MONOMER

4. L-Valine:2-oxoglutarate aminotransferase, EC 2.6.1.42, 2.6.1.6
   3-methyl-2-oxobutanoate + L-glutamate ⇌ L-valine zwitterion + 2-oxoglutarate  (intracellular)
   Genes: MAV_2281 or MAV_4818 or MetaCyc_GH3Y_2281_MONOMER

5. 5,10-Methylenetetrahydrofolate:3-methyl-2-oxobutanoate hydroxymethyltransferase, EC 2.1.2.11
   (6R)-5,10-methylenetetrahydrofolate + H2O + 3-methyl-2-oxobutanoate ⇌ (6S)-5,6,7,8-tetrahydrofolate + 2-dehydropantoate  (intracellular)
   Genes: MAV_2239 or MetaCyc_GH3Y_2239_MONOMER

6. (R)-Pantoate:NADP+ 2-oxidoreductase, EC 1.1.1.169
   H(+) + NADPH + 2-dehydropantoate ⇌ NADP(+) + (R)-pantoate  (intracellular)
   Genes: MAV_3448 or MAV_4625 or MetaCyc_GH3Y_3448_MONOMER or MetaCyc_GH3Y_4625_MONOMER

7. (R)-Pantoate:beta-alanine ligase (AMP-forming), EC 6.3.2.1
   H(+) + diphosphate(3-) + AMP + (R)-pantothenate ⇌ beta-alanine zwitterion + ATP + (R)-pantoate  (intracellular)
   Genes: MAV_0551 or MetaCyc_GH3Y_551_MONOMER

8. L-aspartate 1-carboxy-lyase (beta-alanine-forming), EC 4.1.1.11, 4.1.1.15
   H(+) + L-aspartate(1-) ⇌ CO(2) + beta-alanine zwitterion  (intracellular)
   Genes: MAV_4373 or MAV_0552 or MetaCyc_GH3Y_552_MONOMER

9. Pantothenate amidohydrolase, EC 3.5.1.22
   H2O + (R)-pantothenate ⇌ beta-alanine zwitterion + (R)-pantoate  (intracellular)
   Genes: MAV_0551

10. N-[(R)-4'-Phosphopantothenoyl]-L-cysteine carboxy-lyase, EC 4.1.1.36
   H(+) + N-[(R)-4-phosphonatopantothenoyl]-L-cysteinate ⇌ CO(2) + D-pantetheine 4'-phosphate  (intracellular)
   Genes: MAV_3383 or MetaCyc_GH3Y_3383_MONOMER

11. ATP:pantothenate 4'-phosphotransferase, EC 2.7.1.33, 2.7.1.34
   H(+) + D-pantetheine 4'-phosphate + ADP ⇌ pantetheine + ATP  (intracellular)
   Genes: MAV_0553 or MAV_1214

12. ATP:pantetheine-4'-phosphate adenylyltransferase, EC 2.7.7.3
   H(+) + ATP + D-pantetheine 4'-phosphate ⇌ diphosphate(3-) + 3'-dephospho-CoA(2-)  (intracellular)
   Genes: MAV_3810 or MetaCyc_GH3Y_3810_MONOMER

13. ATP:dephospho-CoA 3'-phosphotransferase, EC 2.7.1.24
   H(+) + CoA + ADP ⇌ ATP + 3'-dephospho-CoA(2-)  (intracellular)
   Genes: MAV_3151 or MetaCyc_GH3Y_3151_MONOMER

14. Dephospho-CoA nucleotidohydrolase, EC 3.6.1.9
   H2O + 3'-dephospho-CoA(2-) ⇌ 2 H(+) + AMP + D-pantetheine 4'-phosphate  (intracellular)
   Genes: MAV_3810

15. [Acyl-carrier-protein] 4'-pantetheine-phosphohydrolase, EC 3.1.4.14
   H2O + holo-[acyl-carrier protein] ⇌ apo-[acyl-carrier protein] + D-pantetheine 4'-phosphate  (intracellular)

16. CoA:apo-[acyl-carrier-protein] pantetheinephosphotransferase, EC 2.7.8.-, 2.7.8.7
   CoA + apo-[acyl-carrier protein] ⇌ adenosine 3',5'-bisphosphate + holo-[acyl-carrier protein]  (intracellular)
   Genes: MAV_1651 or MetaCyc_GH3Y_1651_MONOMER

17. (R)-4'-Phosphopantothenate:L-cysteine ligase, EC 6.3.2.5
   H(+) + diphosphate(3-) + AMP + N-[(R)-4-phosphonatopantothenoyl]-L-cysteinate ⇌ ATP + (R)-4'-phosphopantothenate + L-cysteine zwitterion  (intracellular)
   Genes: MAV_3383

18. (R)-4'-Phosphopantothenate:L-cysteine ligase, EC 6.3.2.5
   (R)-4'-phosphopantothenate + L-cysteine zwitterion + CTP(3-) ⇌ H(+) + diphosphate(3-) + CMP + N-[(R)-4-phosphonatopantothenoyl]-L-cysteinate  (intracellular)
   Genes: MAV_3383 or MetaCyc_GH3Y_3383_MONOMER

19. ATP:pantothenate 4'-phosphotransferase, EC 2.7.1.33
   H(+) + N-[(R)-4-phosphonatopantothenoyl]-L-cysteinate + ADP ⇌ ATP + N-[(R)-pantothenoyl]-L-cysteinate  (intracellular)
   Genes: MAV_0553 or MAV_1214

20. ATP:pantothenate 4'-phosphotransferase, EC 2.7.1.33
   H(+) + (R)-4'-phosphopantothenate + ADP ⇌ ATP + (R)-pantothenate  (intracellular)
   Genes: MAV_0553 or MAV_1214 or MetaCyc_GH3Y_553_MONOMER or MetaCyc_GH3Y_1214_MONOMER

Genes: MAV_2281, MAV_4818, MetaCyc_GH3Y_2281_MONOMER, MAV_4989, MetaCyc_GH3Y_4989_MONOMER, MAV_2895, MAV_3851, MAV_4424, MAV_4935, MetaCyc_GH3Y_2365_MONOMER, MetaCyc_GH3Y_4424_MONOMER, MetaCyc_GH3Y_4935_MONOMER, MetaCyc_GH3Y_3788_MONOMER, MetaCyc_GH3Y_3851_MONOMER, MAV_0551, MetaCyc_GH3Y_551_MONOMER, MAV_4373, MAV_0552, MetaCyc_GH3Y_552_MONOMER, MAV_3151, MetaCyc_GH3Y_3151_MONOMER, MAV_1651, MetaCyc_GH3Y_1651_MONOMER, MAV_0553, MAV_1214, MAV_3383, MetaCyc_GH3Y_3383_MONOMER, MetaCyc_GH3Y_553_MONOMER, MetaCyc_GH3Y_1214_MONOMER, MAV_3448, MAV_4625, MetaCyc_GH3Y_3448_MONOMER, MetaCyc_GH3Y_4625_MONOMER, MAV_2239, MetaCyc_GH3Y_2239_MONOMER, MAV_3850, MetaCyc_GH3Y_3850_MONOMER, MAV_3810, MetaCyc_GH3Y_3810_MONOMER